AGORA2 Escherichia coli DEC3B: Pyruvate metabolism
Organism: Escherichia coli DEC3B
35 reactions and 67 genes.

- Water + S-(2-Hydroxyacyl)glutathione <=> 2-Hydroxy carboxylate + Reduced glutathione in the cytosol. S-(2-Hydroxyacyl)glutathione hydrolase, encoded by WP_000286494.1.
- Reduced glutathione + methylglyoxal => (R)-S-lactoylglutathionate(1-) in the cytosol. Lactoylglutathione Lyase (EC 4.4.1.5), encoded by WP_001237796.1 or BE79_RS14580.
- Water + (R)-S-lactoylglutathionate(1-) => Reduced glutathione + proton + D-lactate in the cytosol. Hydroxyacylglutathione Hydrolase (EC 3.1.2.6), encoded by (WP_001052715.1 or BE79_RS19625) or WP_000286494.1.
- 2 Ferricytochrome c + D-lactate => 2 Ferrocytochrome C + 2 proton + Pyruvate in the cytosol. D-Lactate dehydrogenase irreversible (EC 1.1.2.4, 1.1.2.5), encoded by WP_000097342.1 or BE79_RS11740 or BE79_RS15855.
- 2-Oxobutanoate + proton + Pyruvate => (S)-2-Aceto-2-hydroxybutanoate + Carbon dioxide in the cytosol. 2-aceto-2-hydroxybutanoate synthase (EC 2.2.1.6), encoded by WP_000751612.1 or WP_000168421.1.
- Propanal + Pyruvate <=> 4-Hydroxy-2-oxohexanoate in the cytosol. 4-hydroxy-2-oxohexanoate pyruvate-lyase (propanal-forming), encoded by BE79_RS23565 or WP_001013510.1.
- D-lactate + Nicotinamide adenine dinucleotide <=> proton + Nicotinamide adenine dinucleotide - reduced + Pyruvate in the cytosol. D-Lactate Dehydrogenase (EC 1.1.1.28), encoded by (WP_000097342.1 or BE79_RS11740 or BE79_RS15855) or (BE79_RS11740 or BE79_RS15855 or WP_000097342.1).
- Coenzyme A + Pyruvate => Acetyl-CoA + Formate in the cytosol. pyruvate formate lyase (EC 2.3.1.54), encoded by (BE79_RS07010 or BE79_RS02645) or (BE79_RS21225 or BE79_RS02640 or BE79_RS20815).
- Acetaldehyde + Coenzyme A + Nicotinamide adenine dinucleotide <=> Acetyl-CoA + proton + Nicotinamide adenine dinucleotide - reduced in the cytosol. acetaldehyde dehydrogenase (acetylating) (EC 1.2.1.10), encoded by BE79_RS17430 or WP_000044300.1 or BE79_RS10240.
- Acetyl-CoA + Carboxybiotin-carboxyl-carrier protein => Holocarboxylase (biotin covalent bound to Lys residue of apoC) + Malonyl-CoA in the cytosol. Acetyl-CoA:carbon-dioxide ligase (ADP-forming) (EC 6.4.1.2), encoded by BE79_RS10840 and BE79_RS24350.
- Acetyl-CoA + Carbon dioxide + Reduced ferredoxin <=> Coenzyme A + Oxidized ferredoxin + proton + Pyruvate in the cytosol. Pyruvate-flavodoxin oxidoreductase (EC 1.2.7.-) (EC 1.2.7.1), encoded by BE79_RS15845.
- Water + Pyruvate + Ubiquinone-8 => Acetate + Carbon dioxide + Ubiquinol-8 in the cytosol. pyruvate oxidase (EC 1.2.2.2), encoded by BE79_RS20955.
- Acetate + ATP <=> Acetyl phosphate + ADP in the cytosol. acetate kinase (EC 2.7.2.1), encoded by (BE79_RS10940 or BE79_RS07005 or WP_000095707.1) or (WP_001301837.1 or BE79_RS07005).
- Acetyl phosphate + Water => Acetate + proton + hydrogenphosphate in the cytosol. acylphosphatase (2) (EC 3.6.1.7), encoded by BE79_RS20505.
- Acetate + Diphosphate => Acetyl phosphate + hydrogenphosphate in the cytosol. Pyrophosphate:acetate phosphotransferase, encoded by BE79_RS22730 or WP_000855395.1 or WP_000661633.1 or WP_000038002.1 or BE79_RS23740.
- Acetyl-CoA + hydrogenphosphate <=> Acetyl phosphate + Coenzyme A in the cytosol. phosphotransacetylase (EC 2.3.1.8), encoded by WP_000086716.1 or BE79_RS10935 or WP_000582946.1.
- proton + O2 + hydrogenphosphate + Pyruvate => Acetyl phosphate + Carbon dioxide + Hydrogen peroxide in the cytosol. pyruvate oxidase (EC 1.2.3.3), encoded by WP_000815358.1.
- Formate + proton => Carbon dioxide + Hydrogen in the cytosol. Formate-hydrogen lyase (EC 1.2.1.2, 1.12.1.2), no gene assigned.
- D-lactate + Ubiquinone-8 => Pyruvate + Ubiquinol-8 in the cytosol. D-lactate dehydrogenase (EC 1.1.2.4), encoded by WP_000097342.1 or BE79_RS11740 or BE79_RS15855.
- Aminoacetaldehyde + Water + Nicotinamide adenine dinucleotide <=> Glycine + 2 proton + Nicotinamide adenine dinucleotide - reduced in the cytosol. aldehyde dehydrogenase (aminoacetaldehyde, nad[c]) (EC 1.2.1.3), encoded by WP_001301920.1 or WP_000048659.1 or WP_001075665.1 or WP_000115947.1.
- (R)-Acetoin <=> (S)-Acetoin in the cytosol. (R)-Acetoin racemase, encoded by WP_000816280.1 or BE79_RS05830.
- Carbon dioxide + Nicotinamide adenine dinucleotide - reduced + Succinyl-CoA => 2-Oxoglutarate + Coenzyme A + Nicotinamide adenine dinucleotide in the cytosol. 2-Oxogluterate synthase (EC 1.2.4.2, 1.8.1.4, 2.3.1.61), encoded by BE79_RS21890 or BE79_RS21885.
- D-Glyceraldehyde + proton + Nicotinamide adenine dinucleotide - reduced <=> Glycerol + Nicotinamide adenine dinucleotide in the cytosol. alcohol dehydrogenase (glycerol) (EC 1.1.1.1), encoded by (BE79_RS01270 or BE79_RS16200 or BE79_RS04640 or BE79_RS23700 or BE79_RS17430) or WP_001186359.1.
- (S)-lactaldehyde + Nicotinamide adenine dinucleotide => proton + methylglyoxal + Nicotinamide adenine dinucleotide - reduced in the cytosol. Alcohol Dehydrogenase (L-Lactaldehyde) (EC 1.1.1.21, 1.1.1.6), encoded by WP_001186359.1.
- Water + (S)-lactaldehyde + Nicotinamide adenine dinucleotide => 2 proton + L-lactate + Nicotinamide adenine dinucleotide - reduced in the cytosol. Lactaldehyde Dehydrogenase (EC 1.2.1.22), encoded by BE79_RS04650 or BE79_RS15925.
- L-lactate => Acetaldehyde + Formate in the cytosol. S lactate acetaldehyde lyase formate forming, encoded by BE79_RS00795.
- 2 Ferricytochrome c + L-lactate => 2 Ferrocytochrome C + 2 proton + Pyruvate in the cytosol. L-Lactate dehydrogenase, irreversible, encoded by BE79_RS04555.
- L-lactate + Ubiquinone-8 => Pyruvate + Ubiquinol-8 in the cytosol. L-Lactate dehydrogenase (ubiquinone) (EC 1.1.2.3), encoded by BE79_RS04555.
- L-lactate + Menaquinone 8 => Menaquinol 8 + Pyruvate in the cytosol. L-Lactate dehydrogenase (menaquinone) (EC 1.1.2.3), encoded by BE79_RS04555.
- glycolaldehyde + proton + Nicotinamide adenine dinucleotide - reduced <=> 1,2-Ethanediol + Nicotinamide adenine dinucleotide in the cytosol. Lactaldehyde reductase (glycolaldehyde), encoded by WP_000013588.1 or BE79_RS08595.
- L-malate + Nicotinamide adenine dinucleotide phosphate => Carbon dioxide + Nicotinamide adenine dinucleotide phosphate - reduced + Pyruvate in the cytosol. Malic Enzyme (NADP) (EC 1.1.1.40), encoded by BE79_RS10200.
- glycerone + Phosphoenolpyruvate => Dihydroxyacetone phosphate + Pyruvate in the cytosol. Dihydroxyacetone phosphotransferase (EC 2.7.1.121), encoded by BE79_RS17635 or BE79_RS17635 or BE79_RS17635 or BE79_RS17630 or BE79_RS17635 or BE79_RS17625.
- Dihydroxyacetone phosphate => methylglyoxal + hydrogenphosphate in the cytosol. Methylglyoxal Synthase (EC 4.2.3.3), encoded by BE79_RS20530 or WP_000424181.1.
- Carbon dioxide + Water + Phosphoenolpyruvate => proton + Oxaloacetate + hydrogenphosphate in the cytosol. phosphoenolpyruvate carboxylase (EC 4.1.1.31), encoded by WP_001005582.1 or BE79_RS02620.
- Oxaloacetate + Diphosphate => Carbon dioxide + Phosphoenolpyruvate + hydrogenphosphate in the cytosol. Pyrophosphate:oxaloacetate carboxy-lyase (transphosphorylating), encoded by WP_000122080.1 or BE79_RS07965.